AGORA2 Staphylococcus aureus M0328: Pyruvate metabolism
Organism: Staphylococcus aureus M0328
22 reactions and 26 genes.

1. aldehyde dehydrogenase (aminoacetaldehyde, nad[c]), EC 1.2.1.3
   Aminoacetaldehyde + H2O + NAD+ ⇌ Glycine + 2 H+ + NADH  (cytosol)
   Genes: SYG_RS12370 or SYG_RS11475
   MetaNetX MNXR27865

2. acetoin dehydrogenase, EC 1.1.1.5
   (R)-Acetoin + NAD+ → Diacetyl + H+ + NADH  (cytosol)
   Genes: SYG_RS15865
   MetaNetX MNXR15024

3. 2-Oxogluterate synthase, EC 1.2.4.2, 1.8.1.4, 2.3.1.61
   CO2 + NADH + Succinyl-CoA → 2-Oxoglutarate + CoA + NAD+  (cytosol)
   Genes: SYG_RS08555 or SYG_RS08550
   MetaNetX MNXR595

4. alcohol dehydrogenase (glycerol), EC 1.1.1.1
   D-Glyceraldehyde + H+ + NADH ⇌ Glycerol + NAD+  (cytosol)
   Genes: SYG_RS04520 or SYG_RS15975
   MetaNetX MNXR68334

5. Dihydroxyacetone phosphotransferase, EC 2.7.1.121
   glycerone + Phosphoenolpyruvate → Dihydroxyacetone phosphate + Pyruvate  (cytosol)
   Genes: SYG_RS04740 or SYG_RS04740 or SYG_RS04735 or SYG_RS04730
   MetaNetX MNXR1539

6. D-Lactate Dehydrogenase, EC 1.1.1.28
   D-lactate + NAD+ ⇌ H+ + NADH + Pyruvate  (cytosol)
   Genes: SYG_RS14510 or SYG_RS14330
   Rhea 16372; KEGG R00704; MetaNetX MNXR101037

7. pyruvate formate lyase, EC 2.3.1.54
   CoA + Pyruvate → Acetyl-CoA + Formate  (cytosol)
   Genes: SYG_RS16355 or SYG_RS16360
   MetaNetX MNXR4175

8. acetaldehyde dehydrogenase (acetylating), EC 1.2.1.10
   Acetaldehyde + CoA + NAD+ ⇌ Acetyl-CoA + H+ + NADH  (cytosol)
   Genes: SYG_RS15975
   MetaNetX MNXR353

9. Acetyl-CoA:carbon-dioxide ligase (ADP-forming), EC 6.4.1.2
   Acetyl-CoA + Carboxybiotin-carboxyl-carrier protein → Holocarboxylase (biotin covalent bound to Lys residue of apoC) + Malonyl-CoA  (cytosol)
   Genes: SYG_RS10270 and SYG_RS10275
   MetaNetX MNXR48676

10. phosphotransacetylase, EC 2.3.1.8
   Acetyl-CoA + phosphate ⇌ Acetyl phosphate + CoA  (cytosol)
   Genes: SYG_RS04440
   MetaNetX MNXR4502

11. acetate kinase, EC 2.7.2.1
   Acetate + ATP ⇌ Acetyl phosphate + ADP  (cytosol)
   Genes: SYG_RS10325
   MetaNetX MNXR390

12. acylphosphatase (2), EC 3.6.1.7
   Acetyl phosphate + H2O → Acetate + H+ + phosphate  (cytosol)
   Genes: SYG_RS08510
   MetaNetX MNXR461

13. pyruvate oxidase, EC 1.2.2.2
   H2O + Pyruvate + Ubiquinone-8 → Acetate + CO2 + Ubiquinol-8  (cytosol)
   Genes: SYG_RS14410 or SYG_RS14410
   MetaNetX MNXR55841

14. pyruvate decarboxylase, EC 4.1.1.1
   H+ + Pyruvate → Acetaldehyde + CO2  (cytosol)
   Genes: SYG_RS16170
   MetaNetX MNXR4550

15. Hydroxyacylglutathione Hydrolase, EC 3.1.2.6
   H2O + (R)-S-lactoylglutathionate(1-) → Reduced glutathione + H+ + D-lactate  (cytosol)
   Genes: SYG_RS09500
   Rhea 25248; KEGG R01736; MetaNetX MNXR100353

16. D-Lactate dehydrogenase irreversible, EC 1.1.2.4, 1.1.2.5
   2 Ferricytochrome c + D-lactate → 2 Ferrocytochrome C + 2 H+ + Pyruvate  (cytosol)
   Genes: SYG_RS14330 or SYG_RS14510
   MetaNetX MNXR68632

17. D-lactate dehydrogenase, EC 1.1.2.4
   D-lactate + Ubiquinone-8 → Pyruvate + Ubiquinol-8  (cytosol)
   Genes: SYG_RS14510 or SYG_RS14330
   MetaNetX MNXR69308

18. Lactaldehyde Dehydrogenase, EC 1.2.1.22
   H2O + (S)-lactaldehyde + NAD+ → 2 H+ + L-lactate + NADH  (cytosol)
   Genes: SYG_RS16070
   Rhea 14280; KEGG R01446; MetaNetX MNXR101018

19. L-Lactate dehydrogenase, irreversible
   2 Ferricytochrome c + L-lactate → 2 Ferrocytochrome C + 2 H+ + Pyruvate  (cytosol)
   Genes: SYG_RS16435 or SYG_RS14725

20. L-Lactate dehydrogenase (ubiquinone), EC 1.1.2.3
   L-lactate + Ubiquinone-8 → Pyruvate + Ubiquinol-8  (cytosol)
   Genes: SYG_RS16435 or SYG_RS14725
   MetaNetX MNXR55668

21. L-Lactate dehydrogenase (menaquinone), EC 1.1.2.3
   L-lactate + Menaquinone 8 → Menaquinol 8 + Pyruvate  (cytosol)
   Genes: SYG_RS14725 or SYG_RS16435
   MetaNetX MNXR69304

22. Malic Enzyme (NADP), EC 1.1.1.40
   L-malate + NADP+ → CO2 + NADPH + Pyruvate  (cytosol)
   Genes: SYG_RS10280
   Rhea 18256; KEGG R00216; MetaNetX MNXR101443

Genes: SYG_RS12370, SYG_RS11475, SYG_RS15975, SYG_RS10270, SYG_RS10275, SYG_RS10325, SYG_RS15865, SYG_RS08510, SYG_RS08555, SYG_RS08550, SYG_RS04520, SYG_RS04740, SYG_RS04735, SYG_RS04730, SYG_RS14330, SYG_RS14510, SYG_RS09500, SYG_RS16070, SYG_RS16435, SYG_RS14725, SYG_RS10280, SYG_RS16355, SYG_RS16360, SYG_RS14410, SYG_RS04440, SYG_RS16170